Fructose and mannose metabolism in an organism or community that the file does not name
Subsystem of SRR9220353.asm1 (Gibbons-Lab/2021_microbiome_course_data), a genome-scale metabolic model of an organism or community that the file does not name. It holds 9 reactions and 15 genes.
The model file names no subsystems; reactions are grouped by the subsystem or pathway that their identifiers have in BiGG, VMH, KEGG or MetaCyc, so a group may be only a fragment of its pathway.

- ATP + D-Galactose → ADP + D-Galactose 6-phosphate + H+ in the cytosol. A6PAG, encoded by k141_111_452.
- ATP + Beta D-Galactose → ADP + D-Galactose 6-phosphate + H+ in the cytosol. A6PAG2, encoded by k141_111_452.
- CTP + D-Fructose 6-phosphate → CDP + D-Fructose 1,6-bisphosphate + H+ in the cytosol. CD6P, encoded by k141_61_62.
- D-Fructose 1-phosphate ⇌ Dihydroxyacetone phosphate + D-Glyceraldehyde in the cytosol. D Fructose 1 phosphate D glyceraldehyde 3 phosphate lyase (EC 4.1.2.13), encoded by k141_102_137 or k141_40_104 or k141_42_141 or k141_51_127 or k141_51_18.
- D-Fructose 6-phosphate + ITP → D-Fructose 1,6-bisphosphate + H+ + IDP in the cytosol. ID6P, encoded by k141_61_62.
- GTP + H+ + D-Mannose 1-phosphate → GDP-D-mannose + Diphosphate in the cytosol. Mannose 1 phosphate guanylyltransferase (EC 2.7.7.13), encoded by k141_102_177 or k141_102_187 or k141_69_96.
- H+ [extracellular space] + L-Rhamnose [extracellular space] → H+ [cytosol] + L-Rhamnose [cytosol]. L-rhamnose transport via proton symport, encoded by k141_153_276.
- Nicotinamide adenine dinucleotide + D-Sorbitol → D-Fructose + H+ + Nicotinamide adenine dinucleotide - reduced in the cytosol. D sorbitol dehydrogenase  D fructose producing (EC 1.1.1.14, 1.1.1.15), encoded by k141_153_275 or k141_153_277 or k141_40_140 or k141_42_101.
- D-Fructose 6-phosphate + UTP → D-Fructose 1,6-bisphosphate + H+ + UDP in the cytosol. UTP:D-fructose-6-phosphate 1-phosphotransferase EC:2.7.1.11, encoded by k141_61_62.

Genes: k141_111_452, k141_61_62, k141_102_137, k141_40_104, k141_42_141, k141_51_127, k141_51_18, k141_102_177, k141_102_187, k141_69_96, k141_153_276, k141_153_275, k141_153_277, k141_40_140, k141_42_101